Cardiolipin Biosynthesis CL(a-15:0/a-15:0/a-17:0/20:0) (SMP0413938)

Organism: Mus musculus
Category: Metabolite Pathway / Metabolic

Summary:
Cardiolipin (CL) is an important component of the inner mitochondrial membrane where it constitutes about 20% of the total lipid composition. It is essential for the optimal function of numerous enzymes that are involved in mitochondrial energy metabolism (Wikipedia). Cardiolipin biosynthesis occurs mainly in the mitochondria, but there also exists an alternative synthesis route for CDP-diacylglycerol that takes place in the endoplasmic reticulum. This second route may supplement this pathway. All membrane-localized enzymes are coloured dark green in the image. First, dihydroxyacetone phosphate (or glycerone phosphate) from glycolysis is used by the cytosolic enzyme glycerol-3-phosphate dehydrogenase [NAD(+)] to synthesize sn-glycerol 3-phosphate. Second, the mitochondrial outer membrane enzyme glycerol-3-phosphate acyltransferase esterifies an acyl-group to the sn-1 position of sn-glycerol 3-phosphate to form 1-acyl-sn-glycerol 3-phosphate (lysophosphatidic acid or LPA). Third, the enzyme 1-acyl-sn-glycerol-3-phosphate acyltransferase converts LPA into phosphatidic acid (PA or 1,2-diacyl-sn-glycerol 3-phosphate) by esterifying an acyl-group to the sn-2 position of the glycerol backbone. PA is then transferred to the inner mitochondrial membrane to continue cardiolipin synthesis. Fourth, magnesium-dependent phosphatidate cytidylyltransferase catalyzes the conversion of PA into CDP-diacylglycerol. Fifth, CDP-diacylglycerol--glycerol-3-phosphate 3-phosphatidyltransferase synthesizes phosphatidylglycerophosphate (PGP). Sixth, phosphatidylglycerophosphatase and protein-tyrosine phosphatase dephosphorylates PGP to form phosphatidylglycerol (PG). Last, cardiolipin synthase catalyzes the synthesis of cardiolipin by transferring a phosphatidyl group from a second CDP-diacylglycerol to PG. It requires a divalent metal cation cofactor.

Proteins:
Glycerol-3-phosphate dehydrogenase [NAD(+)], cytoplasmic (Gpd1, P13707); Glycerol-3-phosphate dehydrogenase [NAD(+)], cytoplasmic (Gpd1, Q5DTS5); 1-Acyl-sn-glycerol-3-phosphate acyltransferase epsilon (Agpat5, Q9D1E8); 1-acyl-sn-glycerol-3-phosphate acyltransferase epsilon (Agpat5, Q8CGN6); Phosphatidate cytidylyltransferase 2 (Cds2, Q99L43); Phosphatidate cytidylyltransferase 2 (Cds2, Q6NSU1); CDP-diacylglycerol--glycerol-3-phosphate 3-phosphatidyltransferase, mitochondrial (Pgs1, Q8BHF7); CDP-diacylglycerol--glycerol-3-phosphate 3-phosphatidyltransferase, mitochondrial (Pgs1, Q8R4R7); Phosphatidylglycerophosphatase and protein-tyrosine phosphatase 1 (Ptpmt1, Q66GT5); Phosphatidylglycerophosphatase and protein-tyrosine phosphatase 1 (Ptpmt1, Q9D622); Glycerol-3-phosphate acyltransferase; Cardiolipin synthase

Genes in the diagram:
Gpam, Crls1

Metabolites:
Anteisopentadecanoyl-CoA; CDP-DG(a-15:0/a-15:0); Coenzyme A; Cytidine monophosphate; Cytidine triphosphate; Dihydroxyacetone phosphate; Glycerol 3-phosphate; Hydrogen Ion; NAD; NADH; PG(16:0/16:0); Phosphate; Pyrophosphate; Water

Reactions among these elements:
1. Dihydroxyacetone phosphate + NADH => Glycerol 3-phosphate + NAD; enzyme: Glycerol-3-phosphate dehydrogenase [NAD(+)], cytoplasmic (Gpd1)

References:
PMID 3027100, PMID 3755721, PMID 3015943, PMID 1721057, PMID 16682971, PMID 16141072